One subsystem of Path2Models BMID000000141754, a genome-scale metabolic model of Aliivibrio salmonicida (strain LFI1238): 25 reactions and 27 genes.
The model assigns no subsystems; reactions are grouped by the KEGG pathway of their KEGG reaction, so a group may be only a fragment of its pathway. Arrows are two-way because the pipeline did not curate directions.

1. selenophosphate:L-seryl-tRNASec selenium transferase, EC 2.9.1.1
   H(+) + phosphate + L-selenocysteinyl-tRNA(Sec) <=> selenophosphate + L-seryl-tRNA(Sec)  (intracellular)
   Genes: VSAL_I0105

2. L-serine:tRNASec ligase (AMP-forming), EC 6.1.1.11
   H(+) + ATP + L-serine + tRNA(Sec) <=> diphosphate(3-) + AMP + L-seryl-tRNA(Sec)  (intracellular)
   Genes: VSAL_I1844

3. L-glutamate:tRNA(Glu) ligase (AMP-forming), EC 6.1.1.17, 6.1.1.24
   ATP + L-glutamate + tRNA(Glu) <=> diphosphate(3-) + AMP + L-glutamyl-tRNA(Glu)  (intracellular)
   Genes: VSAL_I2350

4. Glu-tRNA(Gln):L-glutamine amido-ligase(ADP-forming), EC 6.3.5.7
   H2O + ATP + L-glutamine zwitterion + L-glutamyl-tRNA(Glu) <=> 2 H(+) + ADP + L-glutamate + Gln-tRNA(Gln) + phosphate  (intracellular)
   Genes: VSAL_I1685

5. L-Glutamine:tRNA(Gln) ligase (AMP-forming), EC 6.1.1.18
   H(+) + diphosphate(3-) + AMP + Gln-tRNA(Gln) <=> ATP + L-glutamine zwitterion + tRNA(Gln)  (intracellular)
   Genes: VSAL_I0832

6. Asp-tRNA(Asn):L-glutamine amido-ligase (ADP-forming), EC 6.3.5.6
   H2O + ATP + L-glutamine zwitterion + L-aspartyl-tRNA(Asn) <=> 2 H(+) + ADP + L-glutamate + Asn-tRNA(Asn) + phosphate  (intracellular)
   Genes: VSAL_I1685

7. L-Asparagine:tRNA(Asn) ligase (AMP-forming), EC 6.1.1.22
   H(+) + diphosphate(3-) + AMP + Asn-tRNA(Asn) <=> L-asparagine zwitterion + ATP + tRNA(Asn)  (intracellular)
   Genes: VSAL_I1329

8. L-Isoleucine:tRNA(Ile) ligase (AMP-forming), EC 6.1.1.5
   H(+) + diphosphate(3-) + AMP + L-isoleucyl-tRNA(Ile) <=> L-isoleucine zwitterion + ATP + tRNA(Ile)  (intracellular)
   Genes: VSAL_I0580

9. L-Histidine:tRNA(His) ligase (AMP-forming), EC 6.1.1.21
   H(+) + diphosphate(3-) + AMP + L-histidyl-tRNA(His) <=> L-histidine zwitterion + ATP + tRNA(His)  (intracellular)
   Genes: VSAL_I0730

10. L-Phenylalanine:tRNA(Ala) ligase (AMP-forming), EC 6.1.1.20
   H(+) + diphosphate(3-) + AMP + L-phenylalanyl-tRNA(Phe) <=> ATP + tRNA(Phe) + L-phenylalanine  (intracellular)
   Genes: VSAL_I1732 or VSAL_I1733

11. L-Arginine:tRNA(Arg) ligase (AMP-forming), EC 6.1.1.19
   2 H(+) + diphosphate(3-) + AMP + Arg-tRNA(Arg) <=> ATP + L-argininium(1+) + tRNA(Arg)  (intracellular)
   Genes: VSAL_I2110

12. L-Cysteine:tRNA(Cys) ligase (AMP-forming), EC 6.1.1.16
   H(+) + ATP + L-cysteine zwitterion + tRNA(Cys) <=> diphosphate(3-) + AMP + L-cysteinyl-tRNA(Cys)  (intracellular)
   Genes: VSAL_I1940

13. glycine:tRNA(Gly) ligase (AMP-forming), EC 6.1.1.14
   H(+) + diphosphate(3-) + AMP + glycyl-tRNA(Gly) <=> glycine + ATP + tRNA(Gly)  (intracellular)
   Genes: VSAL_I2964 or VSAL_I2965

14. L-Aspartate:tRNA(Asp) ligase (AMP-forming), EC 6.1.1.12, 6.1.1.23
   ATP + L-aspartate(1-) + tRNA(Asp) <=> diphosphate(3-) + AMP + L-aspartyl-tRNA(Asn)  (intracellular)
   Genes: VSAL_I1886

15. L-Serine:tRNA(Ser) ligase (AMP-forming), EC 6.1.1.11
   H(+) + diphosphate(3-) + AMP + L-seryl-tRNA(Ser) <=> ATP + L-serine + tRNA(Ser)  (intracellular)
   Genes: VSAL_I1844

16. L-Methionine:tRNAMet ligase (AMP-forming), EC 6.1.1.10
   H(+) + diphosphate(3-) + AMP + Met-tRNA(Met) <=> ATP + L-methionine zwitterion + tRNA(Met)  (intracellular)
   Genes: VSAL_I2226

17. L-Valine:tRNAVal ligase (AMP-forming), EC 6.1.1.9
   H(+) + diphosphate(3-) + AMP + L-valyl-tRNA(Val) <=> L-valine zwitterion + ATP + tRNA(Val)  (intracellular)
   Genes: VSAL_I0524

18. L-Alanine:tRNA(Ala) ligase (AMP-forming), EC 6.1.1.7
   H(+) + diphosphate(3-) + AMP + Ala-tRNA(Ala) <=> ATP + L-alanine zwitterion + tRNA(Ala)  (intracellular)
   Genes: VSAL_I0635

19. L-Lysine:tRNALys ligase (AMP-forming), EC 6.1.1.6
   H(+) + ATP + L-lysinium(1+) + MNXM95609 <=> diphosphate(3-) + AMP + L-lysyl-tRNA(Lys)  (intracellular)
   Genes: VSAL_I0566 or VSAL_I2787

20. L-Leucine:tRNA(Leu) ligase (AMP-forming), EC 6.1.1.4
   H(+) + diphosphate(3-) + AMP + Leu-tRNA(Leu) <=> L-leucine zwitterion + ATP + tRNA(Leu)  (intracellular)
   Genes: VSAL_I0990

21. L-Threonine:tRNA(Thr) ligase (AMP-forming), EC 6.1.1.3
   H(+) + diphosphate(3-) + AMP + L-threonyl-tRNA(Thr) <=> L-threonine zwitterion + ATP + tRNA(Thr)  (intracellular)
   Genes: VSAL_I1760

22. L-Tryptophan -tRNA(Trp) ligase (AMP-forming), EC 6.1.1.2
   H(+) + diphosphate(3-) + AMP + L-tryptophyl-tRNA(Trp) <=> ATP + tRNA(Trp) + L-tryptophan zwitterion  (intracellular)
   Genes: VSAL_I2728 or VSAL_II1026

23. L-Tyrosine:tRNA(Tyr) ligase (AMP-forming), EC 6.1.1.1
   H(+) + diphosphate(3-) + AMP + L-tyrosyl-tRNA(Tyr) <=> ATP + L-tyrosine zwitterion + tRNA(Tyr)  (intracellular)
   Genes: VSAL_I0855

24. L-proline:tRNA(Pro) ligase (AMP-forming), EC 6.1.1.15
   H(+) + diphosphate(3-) + AMP + L-prolyl-tRNA(Pro) <=> L-proline + ATP + tRNA(Pro)  (intracellular)
   Genes: VSAL_I0892

25. 10-Formyltetrahydrofolate:L-methionyl-tRNA N-formyltransferase, EC 2.1.2.9
   (6S)-5,6,7,8-tetrahydrofolate + N-formylmethionyl-tRNA(fMet) <=> 10-formyltetrahydrofolate(2-) + Met-tRNA(Met)  (intracellular)
   Genes: VSAL_I0074

Subsystem: Aminoacyl-tRNA biosynthesis